Caulo_base (Unsaif/metabolic_modelling_advancements): Sulfur metabolism
Organism: an organism or community that the file does not name
5 reactions and 4 genes.
The model file names no subsystems; reactions are grouped by the subsystem or pathway that their identifiers have in BiGG, VMH, KEGG or MetaCyc, so a group may be only a fragment of its pathway.

reaction | equation | compartment | EC | gene rule | PMID
Adenosine 5'-phosphosulfate reductase; | Adenosine 5'-phosphosulfate + Reduced thioredoxin → AMP + 2 H+ + Sulfite + Oxidized thioredoxin | cytosol | 1.8.4.10 | YP_002516552.1 | -
Sulfite reductase (NADPH2) | 5 H+ + 3 Nicotinamide adenine dinucleotide phosphate - reduced + Sulfite → 3 H2O + Hydrogen sulfide + 3 Nicotinamide adenine dinucleotide phosphate | cytosol | 1.8.1.2 | YP_002516550.1 and YP_002518532.1 | -
FMNH2 dependent monooxygenase | Reduced FMN + O2 + Taurine → Aminoacetaldehyde + FMN + H+ + H2O + Sulfite | cytosol | - | - | -
Aminoacetaldehyde oxidation | Aminoacetaldehyde + H2O + Nicotinamide adenine dinucleotide → Glycine + 2 H+ + Nicotinamide adenine dinucleotide - reduced | cytosol | - | YP_002519068.1 | -
Metanesulfonate reductase  NADPH2 | 3 H2O + 3 Nicotinamide adenine dinucleotide phosphate + Methanethiol ⇌ 4 H+ + Methanesulfonate + 3 Nicotinamide adenine dinucleotide phosphate - reduced | cytosol | 1.8.2.2 | - | -